AGORA2 Staphylococcus aureus subsp aureus DSM 20231: Reactions with no subsystem
Organism: Staphylococcus aureus subsp aureus DSM 20231
15 reactions and 21 genes.

reaction | equation | compartment | EC | gene rule | PMID
ATP synthase (four protons for one ATP) | ADP [cytosol] + 4 H+ [extracellular space] + phosphate [cytosol] -> ATP [cytosol] + H2O [cytosol] + 3 H+ [cytosol] | several | 3.6.3.14 | AA076_RS10640 and AA076_RS10645 and unknown genes and AA076_RS10660 and unknown genes and AA076_RS10650 and AA076_RS10655 | -
cytochrome oxidase bd (ubiquinol-8: 2 protons) | 2 H+ [cytosol] + 0.5 O2 [cytosol] + Ubiquinol-8 [cytosol] -> H2O [cytosol] + 2 H+ [extracellular space] + Ubiquinone-8 [cytosol] | several | 1.10.3.14 | 1241616.3.545.peg or 1241616.3.546_19.peg | -
hydrogenase (ubiquinone-8: 2 protons) | Hydrogen [cytosol] + 2 H+ [cytosol] + Ubiquinone-8 [cytosol] -> 2 H+ [extracellular space] + Ubiquinol-8 [cytosol] | several | 1.12.99.6 | unknown genes and AA076_RS05350 and unknown gene | -
NADH dehydrogenase (ubiquinone-8 ) | H+ + NADH + Ubiquinone-8 -> NAD+ + Ubiquinol-8 | cytosol | 1.6.5.3 | (AA076_RS04605 or AA076_RS04590) or AA076_RS02015 | -
Nitrate reductase (Ubiquinol-8) | 2 H+ [cytosol] + Nitrate [cytosol] + Ubiquinol-8 [cytosol] -> H2O [cytosol] + 2 H+ [extracellular space] + Nitrite [cytosol] + Ubiquinone-8 [cytosol] | several | 1.7.99.4 | 1241616.3.1762_3.peg or 1241616.3.1763_4.peg or 1241616.3.1764_2.peg or 1241616.3.1765_1.peg | -
nitrite Reductase (NADH) | 5 H+ + 3 NADH + Nitrite -> 2 H2O + 3 NAD+ + Ammonium | cytosol | 1.7.1.15 | 1241616.3.1767_52.peg or 1241616.3.1768_49.peg | -
Nitrite reductase (NADP) | 5 H+ + 3 NADPH + Nitrite -> 2 H2O + 3 NADP+ + Ammonium | cytosol | 1.7.1.4 | 1241616.3.1767_52.peg or 1241616.3.1768_49.peg | -
Cytochrome oxidase, proton pump (Menaquinol) | 4 H+ [cytosol] + Menaquinol 8 [cytosol] + 0.5 O2 [cytosol] -> H2O [cytosol] + 4 H+ [extracellular space] + Menaquinone 8 [cytosol] | several | 1.10.3.12 | 1241616.3.518_10.peg or 1241616.3.519_9.peg or 1241616.3.520_11.peg or 1241616.3.521_12.peg | -
NADH dehydrogenase (menaquinone-8 & 0 protons) | H+ + Menaquinone 8 + NADH -> Menaquinol 8 + NAD+ | cytosol | 1.6.5.3 | (AA076_RS04590 or AA076_RS04605) or AA076_RS02015 | -
cytochrome oxidase bd (menaquinol-8: 2 protons) | 2 H+ [cytosol] + Menaquinol 8 [cytosol] + 0.5 O2 [cytosol] -> H2O [cytosol] + 2 H+ [extracellular space] + Menaquinone 8 [cytosol] | several | 1.10.3.12 | 1241616.3.545.peg or 1241616.3.546_19.peg | -
bio1 | 0.0079397 10-Formyltetrahydrofolate + 0.0079397 2-Demethylmenaquinone 8 + 0.0079397 5-Methyltetrahydrofolate + 0.0079397 acyl carrier protein + 0.0018061 Peptidoglycan polymer (n subunits) + 0.0079397 Adenosylcobalamin + 0.0018061 Anteisoheptadecanoyllipoteichoic acid (n=24), linked, unsubstituted + 0.0018061 Anteisoheptadecanoyllipoteichoic acid (n=24), linked, N-acetyl-D-glucosamine + 0.0018061 Anteisoheptadecanoyllipoteichoic acid (n=24), linked, D-alanine substituted + 0.0018061 Anteisoheptadecanoyllipoteichoic acid (n=24), linked, glucose substituted + 0.26756 L-alanine + 0.0079397 S-Adenosyl-L-methionine + 0.1934 L-arginine + 0.14833 L-asparagine + 0.14833 L-aspartate + 41.2914 ATP + 0.0079397 calcium(2+) + 0.0079397 Chloride + 0.0085871 cardiolipin (tetraoctadecanoyl, n-C18:0) + 0.0085871 cardiolipin (14-methyl-hexadecanoyl, anteiso-C17) + 0.0085871 cardiolipin (15-methyl-hexadecanoyl, iso-C17) + 0.0079397 CoA + 0.0079397 Co2+ + 0.026124 CTP + 0.0079397 Cu2+ + 0.056954 L-cysteine + 0.018062 dATP + 0.008816 dCTP + 0.008816 dGTP + DNA replication + 0.018062 dTTP + 0.0079397 FAD + 0.0079397 Fe2+ + 0.0079397 Fe3+ + 0.261 L-glutamine + 0.261 L-glutamate + 0.40933 Glycine + 0.0018061 glycerol teichoic acid (n=45), linked, unsubstituted + 0.0018061 glycerol teichoic acid (n=45), linked, D-ala substituted + 0.0018061 glycerol teichoic acid (n=45), linked, glucose substituted + 0.0079397 Reduced glutathione + 0.042403 GTP + 41.257 H+ + 0.081948 L-histidine + 0.0018061 Isoheptadecanoyllipoteichoic acid (n=24), linked, unsubstituted + 0.0018061 Isoheptadecanoyllipoteichoic acid (n=24), linked, N-acetyl-D-glucosamine + 0.0018061 Isoheptadecanoyllipoteichoic acid (n=24), linked, D-alanine substituted + 0.0018061 Isoheptadecanoyllipoteichoic acid (n=24), linked, glucose substituted + 0.27043 L-isoleucine + 0.0079397 potassium + 0.34746 L-leucine + 0.3237 L-lysine + 0.1135 L-methionine + 0.0079397 magnesium + 0.0079397 Mn2+ + 0.0079397 Menaquinone 8 + 0.0079397 NAD+ + 0.0079397 NADP+ + 0.0085871 phosphatidylethanolamine (dioctadecanoyl, n-C18:0) + 0.0085871 Phosphatidylethanolamine (14-methyl-hexadecanoyl, anteiso-C17) + 0.0085871 Phosphatidylethanolamine (15-methyl-hexadecanoyl, iso-C17) + 0.0085871 Phosphatidylglycerol (dioctadecanoyl, n-C18:0) + 0.0085871 Phosphatidylglycerol (14-methyl-hexadecanoyl, anteiso-C17) + 0.0085871 Phosphatidylglycerol (15-methyl-hexadecanoyl, iso-C17) + 0.17619 L-phenylalanine + 0.0079397 Protoheme + 0.16103 L-proline + Protein biosynthesis + 0.0079397 Putrescine + 0.0079397 Pyridoxal 5-phosphate + 0.0079397 Ubiquinone-8 + 0.0079397 Riboflavin + RNA transcription + 0.21675 L-serine + 0.0079397 Siroheme + 0.0079397 sulfate + 0.0079397 Spermidine + 0.0018061 Stearoyllipoteichoic acid (n=24), linked, unsubstituted + 0.0018061 Stearoyllipoteichoic acid (n=24), linked, N-acetyl-D-glucosamine + 0.0018061 Stearoyllipoteichoic acid (n=24), linked, D-alanine substituted + 0.0018061 Stearoyllipoteichoic acid (n=24), linked, glucose substituted + 0.0018061 minor teichoic acid (acetylgalactosamine glucose phosphate, n=30) + 0.001806 teichuronic acid (GlcA + GalNac, 45 repeating unit) + 0.0079397 5,6,7,8-Tetrahydrofolate + 0.0079397 Thiamine diphosphate + 0.18684 L-threonine + 0.054496 L-tryptophan + 0.11104 L-tyrosine + 0.0018061 Undecaprenyl diphosphate + 0.001806 UDP-D-glucuronate + 0.028225 UTP + 0.30772 L-valine + 0.0079397 Zinc -> 0.0072242 Peptidoglycan polymer (n-1 subunits) + 41.257 ADP + 0.0079397 apoprotein + Produced biomass + 0.0079397 Cobinamide + 0.0079397 5,6-Dimethylbenzimidazole + 45.354 H2O + 41.2491 phosphate + 0.1849 Diphosphate | cytosol | - | - | -
Nitrate reductase (Menaquinol-8) | 2 H+ [cytosol] + Menaquinol 8 [cytosol] + Nitrate [cytosol] -> H2O [cytosol] + 2 H+ [extracellular space] + Menaquinone 8 [cytosol] + Nitrite [cytosol] | several | 1.7.99.4 | 1241616.3.1762_3.peg or 1241616.3.1763_4.peg or 1241616.3.1764_2.peg or 1241616.3.1765_1.peg | -
Trimethylamine N-oxide reductase (menaquinol 8) | H+ + Menaquinol 8 + Trimethylamine N-oxide -> H2O + Menaquinone 8 + trimethylamine | cytosol | 1.6.6.9 | - | -
NADH dehydrogenase (demethylmenaquinone-8 & 0 protons) | 2-Demethylmenaquinone 8 + H+ + NADH -> 2-Demethylmenaquinol 8 + NAD+ | cytosol | 1.6.5.3 | (AA076_RS04605 or AA076_RS04590) or AA076_RS02015 | -
Trimethylamine N-oxide reductase (demethylmenaquinol 8) | 2-Demethylmenaquinol 8 + H+ + Trimethylamine N-oxide -> 2-Demethylmenaquinone 8 + H2O + trimethylamine | cytosol | 1.6.6.9 | - | -